Alanine and aspartate metabolism in Treponema denticola ATCC 35404
Subsystem of AGORA2 Treponema denticola ATCC 35404, a genome-scale metabolic model of Treponema denticola ATCC 35404, version 2.01. It holds 4 reactions and 2 genes.

1. Alanine Racemase (ALAR), EC 5.1.1.1
   L-alanine <-> D-alanine  (cytosol)
   Genes: HMPREF9721_RS12435

2. D-alanine--D-alanine ligase (EC 6.3.2.4) (ALAALA)
   2 D-alanine + ATP -> ADP + D-Alanyl-D-alanine + proton + hydrogenphosphate  (cytosol)

3. L-aspartase (ASPT), EC 4.3.1.1
   L-aspartate -> Fumarate + Ammonium  (cytosol)
   Genes: HMPREF9721_RS03475

4. Aspartate Transaminase (ASPTA), EC 2.6.1.1
   2-Oxoglutarate + L-aspartate <-> L-glutamate + Oxaloacetate  (cytosol)

Genes: HMPREF9721_RS12435, HMPREF9721_RS03475